One subsystem of Phycisphaera-mikurensis (paromita98/RECONSTRUCTION-OF-GENOME-SCALE-METABOLIC-MODEL), a genome-scale metabolic model of Phycisphaera mikurensis: 4 reactions and 2 genes.

1. L-Glutamate:ammonia ligase (ADP-forming), EC 6.3.1.2
   NH3 + ATP + L-Glutamate -> H+ + ADP + Phosphate + L-Glutamine  (cytosol)
   Genes: NC_017080_1_662415_663815

2. L-Aspartate ammonia-lyase, EC 4.3.1.1
   L-Aspartate -> NH3 + Fumarate  (cytosol)
   Genes: NC_017080_1_1795661_1797076

3. glutamine synthetase, putative, EC 6.3.1.2
   NH3 + ATP + Undecaprenyl-diphospho-N-acetylmuramoyl-(N-acetylglucosamine)-L-alanyl-D-glutamyl-L-lysyl-D-alanyl-D-alanine -> H+ + ADP + Phosphate + Undecaprenyl-diphospho-N-acetylmuramoyl-(N-acetylglucosamine)-L-alanyl-D-glutaminyl-L-lysyl-D-alanyl-D-alanine  (cytosol)
   Genes: NC_017080_1_662415_663815

4. glutamine synthetase, putative, EC 6.3.1.2
   NH3 + ATP + Undecaprenyl-diphospho-N-acetylmuramoyl--N-acetylglucosamine-L-ala-D-glu-meso-2-6-diaminopimeloyl-D-ala-D-ala -> H+ + ADP + Phosphate + Undecaprenyl-diphospho-N-acetylmuramoyl-(N-acetylglucosamine)-L-alanyl-D-glutaminyl-meso-2,6-diaminopimeloyl-D-alanyl-D-alanine  (cytosol)
   Genes: NC_017080_1_662415_663815

Genes: NC_017080_1_662415_663815, NC_017080_1_1795661_1797076

Subsystem: L-aspartate degradation III (anaerobic)